Metabolic pathways - Cobetia sp. cqz5-12 (part 5 of 8)
KEGG pathway cobc01100
Organism: Cobetia sp. cqz5-12 (Prokaryotes > Bacteria > other Gammaproteobacteria > Cobetia)
Projected from a reference pathway through KEGG orthologs, so not all of it need apply to this organism.
Only part of this genome's gene assignments is listed here.

Arginine biosynthesis, glutamate => acetylcitrulline => arginine (module M00845, partly present):
Step 4: N-Acetyl-L-glutamate 5-semialdehyde <=> N-Acetylornithine. Reaction R02283.
Step 5: N-Acetylornithine + Carbamoyl phosphate <=> N-Acetyl-L-citrulline. Reaction R07245.
Step 6: N-Acetyl-L-citrulline <=> L-Citrulline. N-Acetyl-L-citrulline + H2O <=> Acetate + L-Citrulline (R09107, EC 3.5.1.16). Catalysed by acetylornithine deacetylase: argE (F8A90_12335).
Step 7: L-Citrulline + L-Aspartate <=> N-(L-Arginino)succinate. Reaction R01954 (F8A90_12855), as in step 2 of module M00844.
Step 8: N-(L-Arginino)succinate <=> L-Arginine + Fumarate. Reaction R01086 (argH), as in step 3 of module M00844.

Thiamine biosynthesis, prokaryotes, AIR (+ DXP/glycine) => TMP/TPP (module M00895, partly present):
Step 1: Sulfur-carrier protein <=> Adenylyl-[sulfur-carrier protein]. Reaction R07459.
Step 2: Adenylyl-[sulfur-carrier protein] <=> Thiocarboxy-[sulfur-carrier protein]. Reaction R07461.
Step 3: New starting compound: Glycine <=> Iminoglycine. Glycine + Oxygen <=> Iminoglycine + Hydrogen peroxide (R07463, EC 1.4.3.19). Catalysed by glycine oxidase: thiO (F8A90_12790), thiO (F8A90_16330).
Step 4: 1-Deoxy-D-xylulose 5-phosphate + Iminoglycine + Thiocarboxy-[sulfur-carrier protein] <=> 2-[(2R,5Z)-2-Carboxy-4-methylthiazol-5(2H)-ylidene]ethyl phosphate. 1-Deoxy-D-xylulose 5-phosphate + Iminoglycine + Thiocarboxy-[sulfur-carrier protein] <=> 2-[(2R,5Z)-2-Carboxy-4-methylthiazol-5(2H)-ylidene]ethyl phosphate + Sulfur-carrier protein + 2 H2O (R10247, EC 2.8.1.10). Catalysed by thiazole synthase: F8A90_00400.
Step 5: 2-[(2R,5Z)-2-Carboxy-4-methylthiazol-5(2H)-ylidene]ethyl phosphate <=> 2-(2-Carboxy-4-methylthiazol-5-yl)ethyl phosphate. Reaction R09977.
Step 6: New starting compound: Aminoimidazole ribotide <=> 4-Amino-2-methyl-5-(phosphooxymethyl)pyrimidine. Aminoimidazole ribotide + S-Adenosyl-L-methionine <=> 4-Amino-2-methyl-5-(phosphooxymethyl)pyrimidine + 5'-Deoxyadenosine + L-Methionine + Formate + CO (R03472, EC 4.1.99.17). Catalysed by phosphomethylpyrimidine synthase: thiC (F8A90_13285).
Step 7: 4-Amino-2-methyl-5-(phosphooxymethyl)pyrimidine <=> 4-Amino-5-hydroxymethyl-2-methylpyrimidine diphosphate. Reaction R04509 (thiD, F8A90_17405), as in step 3 of module M00899.
Step 8: 4-Amino-5-hydroxymethyl-2-methylpyrimidine diphosphate + 2-(2-Carboxy-4-methylthiazol-5-yl)ethyl phosphate <=> Thiamin monophosphate. 4-Amino-5-hydroxymethyl-2-methylpyrimidine diphosphate + 2-(2-Carboxy-4-methylthiazol-5-yl)ethyl phosphate <=> Thiamin monophosphate + Diphosphate + CO2 (R10712, EC 2.5.1.3). Catalysed by thiamine-phosphate pyrophosphorylase: thiE.
Step 9: Thiamin monophosphate <=> Thiamin diphosphate. ATP + Thiamin monophosphate <=> ADP + Thiamin diphosphate (R00617, EC 2.7.4.16). Catalysed by thiamine-monophosphate kinase: thiL (F8A90_13015).

Ornithine biosynthesis, glutamate => ornithine (module M00028, partly present):
Step 1: L-Glutamate <=> N-Acetyl-L-glutamate. Reaction R00259 (argJ, F8A90_01940, F8A90_15340), as in step 1 of module M00845.
Step 2: N-Acetyl-L-glutamate <=> N-Acetyl-L-glutamate 5-phosphate. Reaction R02649 (argB), as in step 2 of module M00845.
Step 3: N-Acetyl-L-glutamate 5-phosphate <=> N-Acetyl-L-glutamate 5-semialdehyde. Reaction R03443 (F8A90_17390), as in step 3 of module M00845.
Step 4: N-Acetyl-L-glutamate 5-semialdehyde <=> N-Acetylornithine. Reaction R02283.
Step 5: N-Acetylornithine <=> L-Ornithine. N-Acetylornithine + H2O <=> Acetate + L-Ornithine (R00669, EC 3.5.1.16). Catalysed by acetylornithine deacetylase: argE. Alternatively: N-Acetylornithine + L-Glutamate <=> L-Ornithine + N-Acetyl-L-glutamate (R02282, EC 2.3.1.35). Catalysed by glutamate N-acetyltransferase / amino-acid N-acetyltransferase: argJ.

Tyrosine degradation, tyrosine => homogentisate (module M00044, partly present):
Step 1: L-Tyrosine <=> 3-(4-Hydroxyphenyl)pyruvate. L-Tyrosine + 2-Oxoglutarate <=> 3-(4-Hydroxyphenyl)pyruvate + L-Glutamate (R00734, EC 2.6.1.1, 2.6.1.9). Catalysed by aspartate aminotransferase: F8A90_06510; aspartate aminotransferase: F8A90_12375; histidinol-phosphate aminotransferase: F8A90_00365, F8A90_00920, F8A90_07175.
Step 2: 3-(4-Hydroxyphenyl)pyruvate <=> Homogentisate. 3-(4-Hydroxyphenyl)pyruvate + Oxygen <=> Homogentisate + CO2 (R02521, EC 1.13.11.27). Catalysed by 4-hydroxyphenylpyruvate dioxygenase: hppD (F8A90_12320).
Step 3: Homogentisate <=> 4-Maleylacetoacetate. Homogentisate + Oxygen <=> 4-Maleylacetoacetate (R02519, EC 1.13.11.5). Catalysed by homogentisate 1,2-dioxygenase: F8A90_10030.
Step 4: 4-Maleylacetoacetate <=> 4-Fumarylacetoacetate (R03181, EC 5.2.1.2). Catalysed by maleylacetoacetate isomerase: maiA (F8A90_10020).
Step 5: 4-Fumarylacetoacetate <=> Acetoacetate + Fumarate. Acetoacetate + Fumarate <=> 4-Fumarylacetoacetate + H2O (R01364, EC 3.7.1.2). Catalysed by fumarylacetoacetate (FAA) hydrolase: F8A90_10025.

Glyoxylate cycle (module M00012, partly present):
Step 1: Acetyl-CoA + Oxaloacetate <=> Citrate. Reaction R00351 (gltA, prpC), as in step 1 of module M00009.
Step 2: Citrate <=> cis-Aconitate. Reaction R01325 (acnB, acnA), as in step 2 of module M00009.
Step 3: cis-Aconitate <=> Isocitrate. Reaction R01900 (acnB, acnA), as in step 2 of module M00009.
Step 4: Isocitrate <=> Glyoxylate. Isocitrate <=> Succinate + Glyoxylate (R00479, EC 4.1.3.1). Catalysed by isocitrate/methylisocitrate lyase: aceA.
Step 5: Acetyl-CoA + Glyoxylate <=> (S)-Malate. (S)-Malate + CoA <=> Acetyl-CoA + H2O + Glyoxylate (R00472, EC 2.3.3.9). Catalysed by malate synthase: F8A90_00380.
Step 6: (S)-Malate <=> Oxaloacetate. Reaction R00342.

Assimilatory sulfate reduction, sulfate => H2S (module M00176, partly present):
Step 1: Sulfate <=> Adenylyl sulfate. ATP + Sulfate <=> Diphosphate + Adenylyl sulfate (R00529, EC 2.7.7.4). Catalysed by bifunctional enzyme CysN/CysC: cysN (F8A90_10975); sulfate adenylyltransferase subunit 1: cysN (F8A90_05205); sulfate adenylyltransferase subunit 2: cysD (F8A90_05200), cysD (F8A90_10980).
Step 2: Adenylyl sulfate <=> 3'-Phosphoadenylyl sulfate. ATP + Adenylyl sulfate <=> ADP + 3'-Phosphoadenylyl sulfate (R00509, EC 2.7.1.25). Catalysed by bifunctional enzyme CysN/CysC: cysN.
Step 3: 3'-Phosphoadenylyl sulfate <=> Sulfite. Thioredoxin + 3'-Phosphoadenylyl sulfate <=> Thioredoxin disulfide + Sulfite + Adenosine 3',5'-bisphosphate (R02021, EC 1.8.4.8). Catalysed by phosphoadenosine phosphosulfate reductase: F8A90_02785.
Step 4: Sulfite <=> Hydrogen sulfide. Hydrogen sulfide + 3 NADP+ + 3 H2O <=> Sulfite + 3 NADPH + 3 H+ (R00858, EC 1.8.1.2). Catalysed by sulfite reductase (NADPH) hemoprotein beta-component: F8A90_09060.

Purine degradation, xanthine => urea (module M00546, partly present):
Step 1: Xanthine <=> Urate. Reaction R02103 (F8A90_08350, xdhB), as in step 7 of module M00958.
Step 2: Urate <=> 5-Hydroxyisourate. Reaction R02106 or R09514.
Step 3: 5-Hydroxyisourate <=> 5-Hydroxy-2-oxo-4-ureido-2,5-dihydro-1H-imidazole-5-carboxylate. 5-Hydroxyisourate + H2O <=> 5-Hydroxy-2-oxo-4-ureido-2,5-dihydro-1H-imidazole-5-carboxylate (R06601, EC 3.5.2.17). Catalysed by 5-hydroxyisourate hydrolase: uraH (F8A90_08220).
Step 4: 5-Hydroxy-2-oxo-4-ureido-2,5-dihydro-1H-imidazole-5-carboxylate <=> (S)-Allantoin. 5-Hydroxy-2-oxo-4-ureido-2,5-dihydro-1H-imidazole-5-carboxylate <=> (S)-Allantoin + CO2 (R06604, EC 4.1.1.97). Catalysed by 2-oxo-4-hydroxy-4-carboxy-5-ureidoimidazoline decarboxylase: uraD (F8A90_08215).
Step 5: (S)-Allantoin <=> Allantoate. (S)-Allantoin + H2O <=> Allantoate (R02425, EC 3.5.2.5). Catalysed by allantoinase: puuE (F8A90_08400).
Step 6: Allantoate <=> Urea. Reaction R02422.

GABA (gamma-Aminobutyrate) shunt (module M00027, partly present):
Step 1: L-Glutamate <=> 4-Aminobutanoate. Reaction R00261.
Step 2: 4-Aminobutanoate <=> Succinate semialdehyde. 4-Aminobutanoate + 2-Oxoglutarate <=> Succinate semialdehyde + L-Glutamate (R01648, EC 2.6.1.19). Catalysed by 4-aminobutyrate aminotransferase / (S)-3-amino-2-methylpropionate transaminase / 5-aminovalerate transaminase: gabT (F8A90_09560).
Step 3: Succinate semialdehyde <=> Succinate. Succinate semialdehyde + NAD+ + H2O <=> Succinate + NADH + H+ (R00713, EC 1.2.1.16). Catalysed by succinate-semialdehyde dehydrogenase / glutarate-semialdehyde dehydrogenase: F8A90_03985, F8A90_09555, F8A90_10125. Alternatively: Succinate semialdehyde + NADP+ + H2O <=> Succinate + NADPH + H+ (R00714, EC 1.2.1.16, 1.2.1.79). Catalysed by succinate-semialdehyde dehydrogenase / glutarate-semialdehyde dehydrogenase: F8A90_03985, F8A90_09555, F8A90_10125.

C10-C20 isoprenoid biosynthesis, bacteria (module M00364, partly present):
Step 1: Dimethylallyl diphosphate + Isopentenyl diphosphate <=> Geranyl diphosphate. Dimethylallyl diphosphate + Isopentenyl diphosphate <=> Diphosphate + Geranyl diphosphate (R01658, EC 2.5.1.1). Catalysed by geranylgeranyl diphosphate synthase, type II: F8A90_00240.
Step 2: Geranyl diphosphate + Isopentenyl diphosphate <=> trans,trans-Farnesyl diphosphate. Geranyl diphosphate + Isopentenyl diphosphate <=> Diphosphate + trans,trans-Farnesyl diphosphate (R02003, EC 2.5.1.10). Catalysed by geranylgeranyl diphosphate synthase, type II: F8A90_00240.
Step 3: trans,trans-Farnesyl diphosphate + Isopentenyl diphosphate <=> Geranylgeranyl diphosphate. trans,trans-Farnesyl diphosphate + Isopentenyl diphosphate <=> Diphosphate + Geranylgeranyl diphosphate (R02061, EC 2.5.1.29). Catalysed by geranylgeranyl diphosphate synthase, type II: F8A90_00240.

GABA biosynthesis, prokaryotes, putrescine => GABA (module M00136, partly present):
Step 1: Putrescine <=> gamma-L-Glutamylputrescine. Reaction R07414.
Step 2: gamma-L-Glutamylputrescine <=> gamma-Glutamyl-gamma-aminobutyraldehyde. gamma-L-Glutamylputrescine + H2O + Oxygen <=> gamma-Glutamyl-gamma-aminobutyraldehyde + Ammonia + Hydrogen peroxide (R07415, EC 1.4.3.-). Catalysed by gamma-glutamylputrescine oxidase: F8A90_03265.
Step 3: gamma-Glutamyl-gamma-aminobutyraldehyde <=> 4-(L-gamma-Glutamylamino)butanoate. gamma-Glutamyl-gamma-aminobutyraldehyde + NAD+ + H2O <=> 4-(L-gamma-Glutamylamino)butanoate + NADH + H+ (R07417, EC 1.2.1.99). Catalysed by 4-(gamma-glutamylamino)butanal dehydrogenase: F8A90_09675. Alternatively: gamma-Glutamyl-gamma-aminobutyraldehyde + NADP+ + H2O <=> 4-(L-gamma-Glutamylamino)butanoate + NADPH + H+ (R07418, EC 1.2.1.99). Catalysed by 4-(gamma-glutamylamino)butanal dehydrogenase: F8A90_09675.
Step 4: 4-(L-gamma-Glutamylamino)butanoate <=> 4-Aminobutanoate. Reaction R07419.

C1-unit interconversion, prokaryotes (module M00140, partly present):
Step 1: Tetrahydrofolate <=> 5,10-Methylenetetrahydrofolate. Reaction R00945 (F8A90_02215, F8A90_13090), as in step 4 of module M00975.
Step 2: 5,10-Methylenetetrahydrofolate <=> 5,10-Methenyltetrahydrofolate. 5,10-Methylenetetrahydrofolate + NADP+ <=> 5,10-Methenyltetrahydrofolate + NADPH (R01220, EC 1.5.1.5). Catalysed by methylenetetrahydrofolate dehydrogenase (NADP+) / methenyltetrahydrofolate cyclohydrolase: folD (F8A90_06625), folD (F8A90_07570), folD (F8A90_12500).
Step 3: 5,10-Methenyltetrahydrofolate <=> 10-Formyltetrahydrofolate. 5,10-Methenyltetrahydrofolate + H2O <=> 10-Formyltetrahydrofolate + H+ (R01655, EC 3.5.4.9). Catalysed by methylenetetrahydrofolate dehydrogenase (NADP+) / methenyltetrahydrofolate cyclohydrolase: folD.
Step 4: 10-Formyltetrahydrofolate <=> Tetrahydrofolate. Reaction R00943.

C4-dicarboxylic acid cycle, phosphoenolpyruvate carboxykinase type (module M00170, partly present):
Step 1: Phosphoenolpyruvate <=> Oxaloacetate. Reaction R00345 (F8A90_04660), as in step 3 of module M00173.
Step 2: Oxaloacetate <=> L-Aspartate. L-Aspartate + 2-Oxoglutarate <=> Oxaloacetate + L-Glutamate (R00355, EC 2.6.1.1). Catalysed by aspartate aminotransferase: F8A90_06510; aspartate aminotransferase: F8A90_12375.
Step 3: L-Aspartate <=> Oxaloacetate. Reaction R00355 (F8A90_06510, F8A90_12375), as in step 2 of module M00170.
Step 4: Oxaloacetate <=> Phosphoenolpyruvate. ATP + Oxaloacetate <=> ADP + Phosphoenolpyruvate + CO2 (R00341, EC 4.1.1.49). Catalysed by phosphoenolpyruvate carboxykinase (ATP): F8A90_12950.

Isoleucine biosynthesis, pyruvate => 2-oxobutanoate (module M00535, partly present):
Step 1: Pyruvate <=> (R)-2-Methylmalate. Reaction R07399.
Step 2: (R)-2-Methylmalate <=> 2-Methylmaleate. (R)-2-Methylmalate <=> 2-Methylmaleate + H2O (R03896, EC 4.2.1.35). Catalysed by 3-isopropylmalate/(R)-2-methylmalate dehydratase large subunit: leuC; 3-isopropylmalate/(R)-2-methylmalate dehydratase small subunit: leuD.
Step 3: 2-Methylmaleate <=> D-erythro-3-Methylmalate. 2-Methylmaleate + H2O <=> D-erythro-3-Methylmalate (R03898, EC 4.2.1.35). Catalysed by 3-isopropylmalate/(R)-2-methylmalate dehydratase large subunit: leuC; 3-isopropylmalate/(R)-2-methylmalate dehydratase small subunit: leuD.
Step 4: D-erythro-3-Methylmalate <=> 2-Oxobutanoate. 2-Oxobutanoate + CO2 + NADH + H+ <=> D-erythro-3-Methylmalate + NAD+ (R00994, EC 1.1.1.85). Catalysed by 3-isopropylmalate dehydrogenase: leuB.

Cysteine biosynthesis, methionine => cysteine (module M00609, partly present):
Step 1: L-Methionine <=> S-Adenosyl-L-methionine. Reaction R00177 (F8A90_16960), as in step 1 of module M00034.
Step 2: S-Adenosyl-L-methionine <=> S-Adenosyl-L-homocysteine. Reaction R10404.
Step 3: S-Adenosyl-L-homocysteine <=> S-Ribosyl-L-homocysteine. S-Adenosyl-L-homocysteine + H2O <=> S-Ribosyl-L-homocysteine + Adenine (R00194, EC 3.2.2.9). Catalysed by adenosylhomocysteine nucleosidase: mtnN.
Step 4: S-Ribosyl-L-homocysteine <=> L-Homocysteine. S-Ribosyl-L-homocysteine <=> (S)-4,5-Dihydroxypentane-2,3-dione + L-Homocysteine (R01291, EC 4.4.1.21). Catalysed by S-ribosylhomocysteine lyase: luxS (F8A90_00030).
Step 5: L-Homocysteine <=> L-Cystathionine. Reaction R10305.
Step 6: L-Cystathionine <=> L-Cysteine. Reaction R01001.

Tyrosine biosynthesis, chorismate => arogenate => tyrosine (module M00040, partly present):
Step 1: Chorismate <=> Prephenate (R01715, EC 5.4.99.5). Catalysed by chorismate mutase / prephenate dehydratase: pheA (F8A90_13510).
Step 2: Prephenate <=> L-Arogenate. Reaction R01731.
Step 3: L-Arogenate <=> L-Tyrosine. L-Arogenate + NAD+ <=> L-Tyrosine + CO2 + NADH + H+ (R00732, EC 1.3.1.43). Catalysed by cyclohexadieny/prephenate dehydrogenase / 3-phosphoshikimate 1-carboxyvinyltransferase: F8A90_13505.

GDP-DDmanHep biosynthesis, sedoheptulose-7P => GDP-DDmanHep (module M01028, partly present):
Step 1: Sedoheptulose 7-phosphate <=> D-glycero-alpha-D-manno-Heptose 7-phosphate (R09769, EC 5.3.1.28). Catalysed by D-sedoheptulose 7-phosphate isomerase: F8A90_03555.
Step 2: D-glycero-alpha-D-manno-Heptose 7-phosphate <=> D-glycero-alpha-D-manno-Heptose 1,7-bisphosphate. Reaction R09770.
Step 3: D-glycero-alpha-D-manno-Heptose 1,7-bisphosphate <=> D-glycero-alpha-D-manno-Heptose 1-phosphate. D-glycero-alpha-D-manno-Heptose 1,7-bisphosphate + H2O <=> D-glycero-alpha-D-manno-Heptose 1-phosphate + Orthophosphate (R09771, EC 3.1.3.83). Catalysed by D-glycero-D-manno-heptose 1,7-bisphosphate phosphatase: gmhB.
Step 4: D-glycero-alpha-D-manno-Heptose 1-phosphate <=> GDP-D-glycero-alpha-D-manno-heptose. Reaction R09772.

Further reactions:
- 3-Hydroxypropionyl-CoA <=> Propenoyl-CoA. 3-Hydroxypropionyl-CoA <=> Propenoyl-CoA + H2O (R03045, EC 4.2.1.17). Catalysed by 3-hydroxyacyl-CoA dehydrogenase / enoyl-CoA hydratase / 3-hydroxybutyryl-CoA epimerase / enoyl-CoA isomerase: fadB.
- 2-Hydroxymuconate <=> gamma-Oxalocrotonate (R03966, EC 5.3.2.6). Catalysed by 4-oxalocrotonate tautomerase: F8A90_00225.
- 2-Hydroxy-5-methyl-cis,cis-muconate <=> 2-Oxo-5-methyl-cis-muconate (R05389, EC 5.3.2.6). Catalysed by 4-oxalocrotonate tautomerase: F8A90_00225.
- 3-Oxo-OPC8-CoA <=> OPC6-CoA. OPC6-CoA + Acetyl-CoA <=> CoA + 3-Oxo-OPC8-CoA (R07891, EC 2.3.1.16). Catalysed by acetyl-CoA acyltransferase: fadA.
- 3-Oxo-OPC6-CoA <=> OPC4-CoA. OPC4-CoA + Acetyl-CoA <=> CoA + 3-Oxo-OPC6-CoA (R07895, EC 2.3.1.16). Catalysed by acetyl-CoA acyltransferase: fadA.
- 3-Oxo-OPC4-CoA <=> (+)-7-Isojasmonic acid CoA. (+)-7-Isojasmonic acid CoA + Acetyl-CoA <=> CoA + 3-Oxo-OPC4-CoA (R07899, EC 2.3.1.16). Catalysed by acetyl-CoA acyltransferase: fadA.
- Acetoacetyl-CoA <=> (R)-3-Hydroxybutanoyl-CoA. (R)-3-Hydroxybutanoyl-CoA + NADP+ <=> Acetoacetyl-CoA + NADPH + H+ (R01977, EC 1.1.1.36). Catalysed by acetoacetyl-CoA reductase: phbB (F8A90_16125).
- 2-Oxoglutarate <=> L-Glutamate. L-Glutamate + NADP+ + H2O <=> 2-Oxoglutarate + Ammonia + NADPH + H+ (R00248, EC 1.4.1.13). Catalysed by glutamate synthase (NADPH) large chain: gltB (F8A90_15455); glutamate synthase (NADPH) small chain: F8A90_15450.
- Sirohydrochlorin <=> Cobalt-sirohydrochlorin. Sirohydrochlorin + Cobalt ion <=> Cobalt-sirohydrochlorin + 2 H+ (R05807, EC 4.99.1.3). Catalysed by sirohydrochlorin cobaltochelatase: F8A90_16505.
- trans-Anhydromevalonate 5-phosphate <=> Isopentenyl phosphate. trans-Anhydromevalonate 5-phosphate <=> Isopentenyl phosphate + CO2 (R12895, EC 4.1.1.126). Catalysed by flavin prenyltransferase: F8A90_04075.
- 5-Aminopentanoate <=> 5-Oxopentanoate. 5-Aminopentanoate + 2-Oxoglutarate <=> 5-Oxopentanoate + L-Glutamate (R02274, EC 2.6.1.48). Catalysed by 4-aminobutyrate aminotransferase / (S)-3-amino-2-methylpropionate transaminase / 5-aminovalerate transaminase: gabT.
- 5-Oxopentanoate <=> Glutarate. 5-Oxopentanoate + NAD+ + H2O <=> Glutarate + NADH + H+ (R02401, EC 1.2.1.20). Catalysed by succinate-semialdehyde dehydrogenase / glutarate-semialdehyde dehydrogenase: F8A90_03985, F8A90_09555, F8A90_10125.
- Delta1-Piperideine-2-carboxylate <=> L-Pipecolate. L-Pipecolate + NADP+ <=> Delta1-Piperideine-2-carboxylate + NADPH + H+ (R02203, EC 1.5.1.21). Catalysed by delta1-piperideine-2-carboxylate reductase: F8A90_06985.
- Hydrogenobyrinate a,c diamide <=> Cob(II)yrinate a,c diamide. Hydrogenobyrinate a,c diamide + Cobalt ion + ATP + H2O <=> Cob(II)yrinate a,c diamide + Orthophosphate + ADP + H+ (R05227, EC 6.6.1.2). Catalysed by cobaltochelatase CobS: F8A90_12795; cobaltochelatase CobT: F8A90_12800.
- Hydroxypyruvate <=> D-Glycerate. D-Glycerate + NAD+ <=> Hydroxypyruvate + NADH + H+ (R01388, EC 1.1.1.29, 1.1.1.81). Catalysed by glycerate dehydrogenase: F8A90_08720; glyoxylate/hydroxypyruvate reductase: F8A90_07785, F8A90_14180.
- D-Glycerate <=> 2-Phospho-D-glycerate. D-Glycerate + ATP <=> 2-Phospho-D-glycerate + ADP (R08572, EC 2.7.1.165). Catalysed by glycerate 2-kinase: F8A90_11875.
- 2-Phosphoglycolate <=> Glycolate. 2-Phosphoglycolate + H2O <=> Glycolate + Orthophosphate (R01334, EC 3.1.3.18). Catalysed by phosphoglycolate phosphatase: F8A90_03065, F8A90_04405, F8A90_07245.
- Glycolate + Oxygen <=> Glyoxylate + Hydrogen peroxide (R00475, EC 1.1.3.15). Catalysed by glycolate dehydrogenase FAD-linked subunit: glcD (F8A90_05985); glycolate dehydrogenase FAD-binding subunit: glcE (F8A90_05980); glycolate dehydrogenase iron-sulfur subunit: glcF (F8A90_05975).
- Hydroxypyruvate <=> D-Glycerate. D-Glycerate + NADP+ <=> Hydroxypyruvate + NADPH + H+ (R01392, EC 1.1.1.79, 1.1.1.81). Catalysed by glyoxylate/hydroxypyruvate reductase: F8A90_07785, F8A90_14180.
- Uridine <=> alpha-D-Ribose 1-phosphate. Uridine + Orthophosphate <=> Uracil + alpha-D-Ribose 1-phosphate (R01876, EC 2.4.2.2). Catalysed by purine/pyrimidine-nucleoside phosphorylase: F8A90_12575.
- Demethylmenaquinol <=> Menaquinol. Demethylmenaquinol + S-Adenosyl-L-methionine <=> Menaquinol + S-Adenosyl-L-homocysteine (R09736, EC 2.1.1.163). Catalysed by demethylmenaquinone methyltransferase / 2-methoxy-6-polyprenyl-1,4-benzoquinol methylase: ubiE.
- D-Xylulose <=> D-Xylulose 5-phosphate. ATP + D-Xylulose <=> ADP + D-Xylulose 5-phosphate (R01639, EC 2.7.1.17). Catalysed by xylulokinase: xylB (F8A90_05955).
- Cob(II)yrinate a,c diamide <=> Adenosyl cobyrinate a,c diamide. 2 ATP + 2 Cob(II)yrinate a,c diamide + [Reduced NADPH---hemoprotein reductase] <=> 2 Triphosphate + 2 Adenosyl cobyrinate a,c diamide + [Oxidized NADPH---hemoprotein reductase] (R12184, EC 2.5.1.17). Catalysed by cob(I)alamin adenosyltransferase: cobO (F8A90_03860).
- 5-Carboxy-2-pentenoyl-CoA <=> (3S)-3-Hydroxyadipyl-CoA. 5-Carboxy-2-pentenoyl-CoA + H2O <=> (3S)-3-Hydroxyadipyl-CoA (R06942, EC 4.2.1.17). Catalysed by 3-hydroxyacyl-CoA dehydrogenase / enoyl-CoA hydratase / 3-hydroxybutyryl-CoA epimerase / enoyl-CoA isomerase: fadB.
- (3S)-3-Hydroxyadipyl-CoA <=> 3-Oxoadipyl-CoA. (3S)-3-Hydroxyadipyl-CoA + NAD+ <=> 3-Oxoadipyl-CoA + NADH + H+ (R06941, EC 1.1.1.35). Catalysed by 3-hydroxyacyl-CoA dehydrogenase / enoyl-CoA hydratase / 3-hydroxybutyryl-CoA epimerase / enoyl-CoA isomerase: fadB.
- 3-Oxoadipyl-CoA <=> Succinyl-CoA. Succinyl-CoA + Acetyl-CoA <=> CoA + 3-Oxoadipyl-CoA (R00829, EC 2.3.1.16). Catalysed by acetyl-CoA acyltransferase: fadA.
- Coproporphyrin III <=> Fe-coproporphyrin III. Fe-coproporphyrin III + 2 H+ <=> Coproporphyrin III + Fe2+ (R11329, EC 4.99.1.9). Catalysed by protoporphyrin/coproporphyrin ferrochelatase: F8A90_01640.
- D-Mannose 6-phosphate <=> D-Mannose 1-phosphate (R01818, EC 5.4.2.8). Catalysed by phosphomannomutase / phosphoglucomutase: F8A90_15865.
- Pyruvate <=> L-Alanine. L-Alanine + 2-Oxoglutarate <=> Pyruvate + L-Glutamate (R00258, EC 2.6.1.2). Catalysed by alanine-synthesizing transaminase: F8A90_14100.
- Anthraniloyl-CoA <=> 2-Methylquinolin-4-ol. Anthraniloyl-CoA + 2 Malonyl-CoA <=> 2-Methylquinolin-4-ol + 3 CO2 + 3 CoA (R12049, EC 2.3.1.-). Catalysed by acyl carrier protein: acpP (F8A90_04445), F8A90_13565.
- Indoleglycerol phosphate <=> Indole. Indoleglycerol phosphate <=> Indole + D-Glyceraldehyde 3-phosphate (R02340, EC 4.2.1.20). Catalysed by tryptophan synthase alpha chain: F8A90_05140; tryptophan synthase beta chain: trpB.
- Acetyl phosphate <=> Acetyl-CoA. Acetyl-CoA + Orthophosphate <=> CoA + Acetyl phosphate (R00230, EC 2.3.1.8). Catalysed by phosphate acetyltransferase: pta (F8A90_12815).
- Acetate <=> Acetyl-CoA. ATP + Acetate + CoA <=> AMP + Diphosphate + Acetyl-CoA (R00235, EC 6.2.1.1). Catalysed by acetyl-CoA synthetase: F8A90_02750, acs (F8A90_14810).
- 5,10-Methylenetetrahydrofolate <=> 5-Methyltetrahydrofolate. 5-Methyltetrahydrofolate + NAD+ <=> 5,10-Methylenetetrahydrofolate + NADH + H+ (R07168, EC 1.5.1.54). Catalysed by methylenetetrahydrofolate reductase (NADH): F8A90_11330, metF (F8A90_16920).
- L-Lysine <=> Cadaverine. L-Lysine <=> Cadaverine + CO2 (R00462, EC 4.1.1.18). Catalysed by lysine decarboxylase: F8A90_02275.
- Thiamin monophosphate <=> Thiamine. Thiamin monophosphate + H2O <=> Thiamine + Orthophosphate (R02135, EC 3.1.3.100). Catalysed by ribosome biogenesis GTPase / thiamine phosphate phosphatase: rsgA (F8A90_05295).
- 2-trans,6-trans-Farnesal <=> Farnesoic acid. 2-trans,6-trans-Farnesal + NAD+ + H2O <=> Farnesoic acid + NADH + H+ (R08146, EC 1.2.1.3). Catalysed by aldehyde dehydrogenase (NAD+): F8A90_06750, F8A90_10625.
- L-Histidine <=> Urocanate. L-Histidine <=> Urocanate + Ammonia (R01168, EC 4.3.1.3). Catalysed by histidine ammonia-lyase: F8A90_13590.
- L-Threonine <=> 2-Oxobutanoate. L-Threonine <=> 2-Oxobutanoate + Ammonia (R00996, EC 4.3.1.19). Catalysed by threonine dehydratase: ilvA, F8A90_13690.
- Ammonia <=> L-Glutamine. ATP + L-Glutamate + Ammonia <=> ADP + Orthophosphate + L-Glutamine (R00253, EC 6.3.1.2). Catalysed by glutamine synthetase: F8A90_03295, F8A90_03305, glnT (F8A90_07505), F8A90_17030.
- D-Mannonate <=> 2-Dehydro-3-deoxy-D-gluconate. D-Mannonate <=> 2-Dehydro-3-deoxy-D-gluconate + H2O (R05606, EC 4.2.1.8). Catalysed by mannonate dehydratase: uxuA (F8A90_10740).
- 3-Oxopropanoate <=> Acetyl-CoA. 3-Oxopropanoate + CoA + NAD+ <=> Acetyl-CoA + CO2 + NADH + H+ (R00705, EC 1.2.1.18, 1.2.1.27). Catalysed by malonate-semialdehyde dehydrogenase (acetylating) / methylmalonate-semialdehyde dehydrogenase: F8A90_07460, F8A90_10830, F8A90_11350, F8A90_12610.
- 3-Oxopropanoate <=> Acetyl-CoA. 3-Oxopropanoate + CoA + NADP+ <=> Acetyl-CoA + CO2 + NADPH + H+ (R00706, EC 1.2.1.18). Catalysed by malonate-semialdehyde dehydrogenase (acetylating) / methylmalonate-semialdehyde dehydrogenase: F8A90_07460, F8A90_10830, F8A90_11350, F8A90_12610.
- 5-Carboxymethyl-2-hydroxymuconate <=> 5-Carboxy-2-oxohept-3-enedioate (R04379, EC 5.3.3.10). Catalysed by 5-carboxymethyl-2-hydroxymuconate isomerase: F8A90_05260.
- Acetoacetate <=> (R)-3-Hydroxybutanoate. (R)-3-Hydroxybutanoate + NAD+ <=> Acetoacetate + NADH + H+ (R01361, EC 1.1.1.30). Catalysed by 3-hydroxybutyrate dehydrogenase: F8A90_10060.
- 3-Aminopropanal <=> beta-Alanine. 3-Aminopropanal + NAD+ + H2O <=> beta-Alanine + NADH + H+ (R00904, EC 1.2.1.3). Catalysed by aldehyde dehydrogenase (NAD+): F8A90_06750, F8A90_10625.
- 8-Amino-7-(carboxyamino)nonanoate <=> Dethiobiotin. 8-Amino-7-(carboxyamino)nonanoate + ATP <=> Dethiobiotin + ADP + Orthophosphate (R12934, EC 6.3.3.3). Catalysed by dethiobiotin synthetase: bioD.
- CDP-4-dehydro-6-deoxy-D-glucose <=> CDP-4-dehydro-3,6-dideoxy-D-glucose. CDP-4-dehydro-3,6-dideoxy-D-glucose + NAD+ + H2O <=> CDP-4-dehydro-6-deoxy-D-glucose + NADH + H+ (R03391, EC 1.17.1.1). Catalysed by CDP-4-dehydro-6-deoxyglucose reductase, E3: F8A90_15620.
- CDP-4-dehydro-6-deoxy-D-glucose <=> CDP-4-dehydro-3,6-dideoxy-D-glucose. CDP-4-dehydro-3,6-dideoxy-D-glucose + NADP+ + H2O <=> CDP-4-dehydro-6-deoxy-D-glucose + NADPH + H+ (R03392, EC 1.17.1.1). Catalysed by CDP-4-dehydro-6-deoxyglucose reductase, E3: F8A90_15620.
- 1D-myo-Inositol 3-phosphate <=> myo-Inositol. 1D-myo-Inositol 3-phosphate + H2O <=> myo-Inositol + Orthophosphate (R01187, EC 3.1.3.25). Catalysed by myo-inositol-1(or 4)-monophosphatase: F8A90_08200, F8A90_14585.
- Glycerone <=> Glycerone phosphate. ATP + Glycerone <=> ADP + Glycerone phosphate (R01011, EC 2.7.1.29). Catalysed by glycerone kinase: F8A90_12835.
- L-Arginine <=> Agmatine. L-Arginine <=> Agmatine + CO2 (R00566, EC 4.1.1.19). Catalysed by arginine decarboxylase: speA (F8A90_01075).
- N4-Acetylaminobutanal <=> 4-Acetamidobutanoate. N4-Acetylaminobutanal + NAD+ + H2O <=> 4-Acetamidobutanoate + NADH + H+ (R05050, EC 1.2.1.3). Catalysed by aldehyde dehydrogenase (NAD+): F8A90_06750, F8A90_10625.
- (S)-Malate <=> Pyruvate + CO2. (S)-Malate + NADP+ <=> Pyruvate + CO2 + NADPH + H+ (R00216, EC 1.1.1.40). Catalysed by malate dehydrogenase (oxaloacetate-decarboxylating)(NADP+): F8A90_15505.
- UDP-alpha-D-galactose <=> UDP-glucose. UDP-glucose <=> UDP-alpha-D-galactose (R00291, EC 5.1.3.2). Catalysed by UDP-glucose 4-epimerase: galE (F8A90_12295).
- sn-Glycerol 3-phosphate <=> 1-Acyl-sn-glycerol 3-phosphate. sn-Glycerol 3-phosphate + Acyl-CoA <=> 1-Acyl-sn-glycerol 3-phosphate + CoA (R00851, EC 2.3.1.15). Catalysed by glycerol-3-phosphate O-acyltransferase: plsB (F8A90_14830).
- 1-Acyl-sn-glycerol 3-phosphate <=> Phosphatidate. Phosphatidate + CoA <=> 1-Acyl-sn-glycerol 3-phosphate + Acyl-CoA (R02241, EC 2.3.1.51). Catalysed by 1-acyl-sn-glycerol-3-phosphate acyltransferase: F8A90_16565.
- 2,5-Dioxopentanoate <=> 2-Oxoglutarate. 2,5-Dioxopentanoate + NADP+ + H2O <=> 2-Oxoglutarate + NADPH + H+ (R00264, EC 1.2.1.26, 1.2.1.3). Catalysed by aldehyde dehydrogenase (NAD+): F8A90_06750, F8A90_10625; 2,5-dioxopentanoate dehydrogenase: F8A90_10700, F8A90_11195.
- (S)-1-Pyrroline-5-carboxylate <=> L-Proline. L-Proline + NAD+ <=> (S)-1-Pyrroline-5-carboxylate + NADH + H+ (R01248, EC 1.5.1.2). Catalysed by pyrroline-5-carboxylate reductase: F8A90_00870, F8A90_03885.
- 3-(Methylthio)propanoyl-CoA <=> 3-(Methylthio)acryloyl-CoA. 3-(Methylthio)propanoyl-CoA + Acceptor <=> 3-(Methylthio)acryloyl-CoA + Reduced acceptor (R11130, EC 1.3.99.41). Catalysed by 3-(methylsulfanyl)propanoyl-CoA dehydrogenase: F8A90_02760, F8A90_03905.
- Prephenate <=> Phenylpyruvate. Prephenate <=> Phenylpyruvate + H2O + CO2 (R01373, EC 4.2.1.51, 4.2.1.91). Catalysed by cyclohexadienyl dehydratase: F8A90_04995; prephenate dehydratase: F8A90_04190; chorismate mutase / prephenate dehydratase: pheA.
- Phenylpyruvate <=> L-Phenylalanine. L-Phenylalanine + 2-Oxoglutarate <=> Phenylpyruvate + L-Glutamate (R00694, EC 2.6.1.1, 2.6.1.9). Catalysed by aspartate aminotransferase: F8A90_06510; aspartate aminotransferase: F8A90_12375; histidinol-phosphate aminotransferase: F8A90_00365, F8A90_00920, F8A90_07175.
- Prephenate <=> 3-(4-Hydroxyphenyl)pyruvate. Prephenate + NAD+ <=> 3-(4-Hydroxyphenyl)pyruvate + CO2 + NADH + H+ (R01728, EC 1.3.1.12). Catalysed by cyclohexadieny/prephenate dehydrogenase / 3-phosphoshikimate 1-carboxyvinyltransferase: F8A90_13505.
- L-Arogenate <=> L-Phenylalanine. L-Arogenate <=> L-Phenylalanine + H2O + CO2 (R00691, EC 4.2.1.51, 4.2.1.91). Catalysed by cyclohexadienyl dehydratase: F8A90_04995; prephenate dehydratase: F8A90_04190; chorismate mutase / prephenate dehydratase: pheA.
- O-Acetyl-L-serine + Hydrogen sulfide <=> L-Cysteine. O-Acetyl-L-serine + Hydrogen sulfide <=> L-Cysteine + Acetate (R00897, EC 2.5.1.47). Catalysed by cysteine synthase: cysK (F8A90_02675).
- Nitrite <=> Ammonia. Ammonia + 3 NAD+ + 2 H2O <=> Nitrite + 3 NADH + 3 H+ (R00787, EC 1.7.1.15, 1.7.1.4). Catalysed by nitrite reductase (NADH) large subunit: nirB (F8A90_15075); nitrite reductase (NADH) small subunit: nirD (F8A90_15080); nitrite reductase [NAD(P)H] large subunit: F8A90_15070.
- Nitrite <=> Ammonia. Ammonia + 3 NADP+ + 2 H2O <=> Nitrite + 3 NADPH + 3 H+ (R00789, EC 1.7.1.4). Catalysed by nitrite reductase [NAD(P)H] large subunit: F8A90_15070.
- D-Glucose 1-phosphate <=> D-Glucose 6-phosphate (R08639, EC 5.4.2.2). Catalysed by phosphomannomutase / phosphoglucomutase: F8A90_15865.
- Hexadecanoic acid <=> Palmitoyl-CoA. ATP + Hexadecanoic acid + CoA <=> AMP + Palmitoyl-CoA + Diphosphate (R01280, EC 6.2.1.3). Catalysed by long-chain-fatty-acid---CoA ligase: F8A90_02680, F8A90_08655.
